modelSCE_Insulin (edkerk/pcSecYeastSpecies): Reactions with no subsystem (part 56 of 132)
Organism: Saccharomyces cerevisiae S288C
21258 reactions and 874 genes.

10612. YDR246W cycle accumulation sec acc kar2p complex (YDR246W_cycle_accumulation_sec_acc_Kar2p_complex)
   60 H2O + 60 ATP + YDR246W_misf2 → 60 H+ + 60 phosphate + 60 ADP + YDR246W_misfolding_acc  (endoplasmic reticulum)

10613. YDR246W ERAD sec Dsk2p Rad23p Uba1p complex (YDR246W_ERAD7C_sec_Dsk2p_Rad23p_Uba1p_complex)
   YDR246W_misf_G6 → YDR246W_misfolding  (cytoplasm)

10614. YDR246W_degradation_misfolding_c
   YDR246W_misfolding → YDR246W_subunit  (cytoplasm)

10615. r_YDR246W_subunit_degradation
   284 H2O + 284 ATP + YDR246W_subunit → 284 H+ + 284 phosphate + 9 L-glutamate + 9 L-methionine + 9 L-alanine + 13 L-glutamine + 284 ADP + 11 L-aspartate + 11 L-glycine + 8 L-arginine + 20 L-asparagine + 18 L-serine + 2 L-cysteine + 2 L-histidine + 15 L-isoleucine + 10 L-proline + 18 L-threonine + L-tryptophan + 9 L-tyrosine + 19 L-leucine + 16 L-lysine + 11 L-phenylalanine + 9 L-valine  (cytoplasm)

10616. YDR246W_s_COPII_normal_ERGL1A_sec_Sec12p_Sar1p_Sec23p_Sec24p_Erv29p_Bet1p_Bos1p_complex Pre budding complex forming for soluble proteins (YDR246W_COPII_normal_ERGL1A_sec_Sec12p_Sar1p_Sec23p_Sec24p_Erv29p_Bet1p_Bos1p_complex)
   H2O + GTP + YDR246W → H+ + phosphate + GDP + YDR246W_COP_coated  (endoplasmic reticulum)

10617. YDR246W Mature (YDR246W_Mature)
   YDR246W → YDR246W_mature  (Golgi)

10618. YDR246W mature transportFromGolgiToOthercompartment (YDR246W_transportFromGolgiToOthercompartment)
   YDR246W_mature → YDR246W_folding  (Golgi)

10619. YDR292C ERAD misfold sec Kar2p complex (YDR292C_misfold_ERAD_sec_Kar2p_complex)
   16 H2O + 16 ATP + YDR292C → 16 H+ + 16 phosphate + 16 ADP + YDR292C_misf  (endoplasmic reticulum)

10620. YDR292C_ERAD2B
   YDR292C_misf → YDR292C_misf_G1  (endoplasmic reticulum)

10621. YDR292C_ER no real function3 (YDR292C_ERAD3B)
   YDR292C_misf_G1 → YDR292C_misf_G2  (endoplasmic reticulum)

10622. YDR292C_ER no real function4 (YDR292C_ERAD4B)
   YDR292C_misf_G2 → YDR292C_misf_G3  (endoplasmic reticulum)

10623. YDR292C_GPImisfoldII (YDR292C_ERAD5B)
   YDR292C_misf_G3 → YDR292C_misf_G4  (endoplasmic reticulum)

10624. YDR292C_Survaliancecplx formation of misfoled protein_Yos9p_Hrd3p_Hrd1p_Usa1p_Der1p (YDR292C_ERADL_sec_Cue1p_Ubc6p_Ubc7p_Yos9p_Hrd1p_Hrd3p_Der1p_Usa1p_complex)
   YDR292C_misf_G4 → YDR292C_misf_G5  (endoplasmic reticulum)

10625. YDR292C_cycle_accumulation
   YDR292C_misf → YDR292C_misf2  (endoplasmic reticulum)

10626. YDR292C cycle accumulation sec acc kar2p complex (YDR292C_cycle_accumulation_sec_acc_Kar2p_complex)
   160 H2O + 160 ATP + YDR292C_misf2 → 160 H+ + 160 phosphate + 160 ADP + YDR292C_misfolding_acc  (endoplasmic reticulum)

10627. YDR292C ERAD sec Dsk2p Rad23p Uba1p complex (YDR292C_ERAD7C_sec_Dsk2p_Rad23p_Uba1p_complex)
   YDR292C_misf_G6 → YDR292C_misfolding  (cytoplasm)

10628. YDR292C_degradation_misfolding_c
   YDR292C_misfolding → YDR292C_subunit  (cytoplasm)

10629. r_YDR292C_subunit_degradation
   780 H2O + 780 ATP + YDR292C_subunit → 780 H+ + 780 phosphate + 33 L-glutamate + 11 L-methionine + 31 L-alanine + 31 L-glutamine + 780 ADP + 41 L-aspartate + 42 L-glycine + 19 L-arginine + 45 L-asparagine + 52 L-serine + 3 L-cysteine + 13 L-histidine + 30 L-isoleucine + 12 L-proline + 40 L-threonine + 5 L-tryptophan + 13 L-tyrosine + 57 L-leucine + 54 L-lysine + 28 L-phenylalanine + 41 L-valine  (cytoplasm)

10630. YDR292C_s_COPII_normal_ERGL1A_sec_Sec12p_Sar1p_Sec23p_Sec24p_Erv29p_Bet1p_Bos1p_complex Pre budding complex forming for soluble proteins (YDR292C_COPII_normal_ERGL1A_sec_Sec12p_Sar1p_Sec23p_Sec24p_Erv29p_Bet1p_Bos1p_complex)
   H2O + GTP + YDR292C → H+ + phosphate + GDP + YDR292C_COP_coated  (endoplasmic reticulum)

10631. YDR292C Mature (YDR292C_Mature)
   YDR292C → YDR292C_mature  (Golgi)

10632. YDR331W_DSB_PDI_BIP_NEFS_complex Formation of folding complex with Kar2ATP and disulfide bond formation (YDR331W_DSB_sec_BIP_NEFS_complex)
   10.3 H2O + 10.3 ATP + YDR331W → 10.3 H+ + 10.3 phosphate + 10.3 ADP + YDR331W_Kar2ATPcplx  (endoplasmic reticulum)

10633. YDR331W_DSB_GPI_removal of the unsaturated acyl chain at the sn-2 position of diacylglycerol to form lyso-GPI_Per1p (YDR331W_GPIRIII_sec_Per1p_complex)
   H2O + YDR331W_DSB_GPI_G2 → oleate + YDR331W_DSB_GPI_G3  (endoplasmic reticulum)

10634. YDR331W_DSB_GPI_C26 saturated acyl chain is transferred to the sn-2 position_Gup1p (YDR331W_GPIRIV_sec_Gup1p_complex)
   hexacosanoyl-CoA + YDR331W_DSB_GPI_G3 → H+ + CoA + YDR331W_DSB_GPI_G4  (endoplasmic reticulum)

10635. YDR331W_degradation_misfolding_c
   YDR331W_misfolding → YDR331W_subunit  (cytoplasm)

10636. r_YDR331W_subunit_degradation
   505 H2O + 505 ATP + YDR331W_subunit → 505 H+ + 505 phosphate + 21 L-glutamate + 10 L-methionine + 21 L-alanine + 11 L-glutamine + 505 ADP + 37 L-aspartate + 11 L-glycine + 15 L-arginine + 29 L-asparagine + 33 L-serine + 4 L-cysteine + 13 L-histidine + 28 L-isoleucine + 7 L-proline + 27 L-threonine + 4 L-tryptophan + 19 L-tyrosine + 31 L-leucine + 20 L-lysine + 24 L-phenylalanine + 25 L-valine  (cytoplasm)

10637. YDR331W DSB GPI G6 M8 GLNG Golgi N linked glycosylation I sec Och1p complex (YDR331W_GLNG_Golgi_N_linked_glycosylation_I_sec_Och1p_complex)
   2 GDP-alpha-D-mannose + YDR331W_DSB_GPI_G6_M8 → 2 GDP + YDR331W_DSB_GPI_G6_M8_GNG_G1  (Golgi)

10638. YDR331W DSB GPI G6 M8 GLNG Golgi N linked glycosylation II sec MPOLI complex (YDR331W_GLNG_Golgi_N_linked_glycosylation_II_sec_MPOLI_complex)
   18 GDP-alpha-D-mannose + YDR331W_DSB_GPI_G6_M8_GNG_G1 → 18 GDP + YDR331W_DSB_GPI_G6_M8_GNG_G2  (Golgi)

10639. YDR331W DSB GPI G6 M8 GLNG Golgi N linked glycosylation III sec MPoLII complex (YDR331W_GLNG_Golgi_N_linked_glycosylation_III_sec_MPoLII_complex)
   60 GDP-alpha-D-mannose + YDR331W_DSB_GPI_G6_M8_GNG_G2 → 60 GDP + YDR331W_DSB_GPI_G6_M8_GNG_G3  (Golgi)

10640. YDR331W DSB GPI G6 M8 GLNG Golgi N linked glycosylation II sec Mnn1p Mnn2p Mnn5p complex (YDR331W_GLNG_Golgi_N_linked_glycosylation_II_sec_Mnn1p_Mnn2p_Mnn5p_complex)
   2 GDP-alpha-D-mannose + YDR331W_DSB_GPI_G6_M8_GNG_G3 → 2 GDP + YDR331W_DSB_GPI_G6_M8_GNG_G4  (Golgi)

10641. YDR331W_DSB_GPI_G6_M8_GNG_G4 Mature (YDR331W_Mature)
   YDR331W_DSB_GPI_G6_M8_GNG_G4 → YDR331W_DSB_GPI_G6_M8_GNG_G4_mature  (Golgi)

10642. YDR358W ERAD misfold sec Kar2p complex (YDR358W_misfold_ERAD_sec_Kar2p_complex)
   14 H2O + 14 ATP + YDR358W → 14 H+ + 14 phosphate + 14 ADP + YDR358W_misf  (endoplasmic reticulum)

10643. YDR358W_ERAD2B
   YDR358W_misf → YDR358W_misf_G1  (endoplasmic reticulum)

10644. YDR358W_ER no real function3 (YDR358W_ERAD3B)
   YDR358W_misf_G1 → YDR358W_misf_G2  (endoplasmic reticulum)

10645. YDR358W_ER no real function4 (YDR358W_ERAD4B)
   YDR358W_misf_G2 → YDR358W_misf_G3  (endoplasmic reticulum)

10646. YDR358W_GPImisfoldII (YDR358W_ERAD5B)
   YDR358W_misf_G3 → YDR358W_misf_G4  (endoplasmic reticulum)

10647. YDR358W_Survaliancecplx formation of misfoled protein_Yos9p_Hrd3p_Hrd1p_Usa1p_Der1p (YDR358W_ERADL_sec_Cue1p_Ubc6p_Ubc7p_Yos9p_Hrd1p_Hrd3p_Der1p_Usa1p_complex)
   YDR358W_misf_G4 → YDR358W_misf_G5  (endoplasmic reticulum)

10648. YDR358W_cycle_accumulation
   YDR358W_misf → YDR358W_misf2  (endoplasmic reticulum)

10649. YDR358W cycle accumulation sec acc kar2p complex (YDR358W_cycle_accumulation_sec_acc_Kar2p_complex)
   140 H2O + 140 ATP + YDR358W_misf2 → 140 H+ + 140 phosphate + 140 ADP + YDR358W_misfolding_acc  (endoplasmic reticulum)

10650. YDR358W ERAD sec Dsk2p Rad23p Uba1p complex (YDR358W_ERAD7C_sec_Dsk2p_Rad23p_Uba1p_complex)
   YDR358W_misf_G6 → YDR358W_misfolding  (cytoplasm)

10651. YDR358W_degradation_misfolding_c
   YDR358W_misfolding → YDR358W_subunit  (cytoplasm)

10652. r_YDR358W_subunit_degradation
   724 H2O + 724 ATP + YDR358W_subunit → 724 H+ + 724 phosphate + 41 L-glutamate + 10 L-methionine + 33 L-alanine + 28 L-glutamine + 724 ADP + 41 L-aspartate + 22 L-glycine + 22 L-arginine + 34 L-asparagine + 55 L-serine + 4 L-cysteine + 6 L-histidine + 31 L-isoleucine + 29 L-proline + 27 L-threonine + 2 L-tryptophan + 14 L-tyrosine + 70 L-leucine + 50 L-lysine + 14 L-phenylalanine + 25 L-valine  (cytoplasm)

10653. YDR358W_s_COPII_normal_ERGL1A_sec_Sec12p_Sar1p_Sec23p_Sec24p_Erv29p_Bet1p_Bos1p_complex Pre budding complex forming for soluble proteins (YDR358W_COPII_normal_ERGL1A_sec_Sec12p_Sar1p_Sec23p_Sec24p_Erv29p_Bet1p_Bos1p_complex)
   H2O + GTP + YDR358W → H+ + phosphate + GDP + YDR358W_COP_coated  (endoplasmic reticulum)

10654. YDR358W Mature (YDR358W_Mature)
   YDR358W → YDR358W_mature  (Golgi)

10655. YDR358W mature transportFromGolgiToOthercompartment (YDR358W_transportFromGolgiToOthercompartment)
   YDR358W_mature → YDR358W_folding  (Golgi)

10656. YDR434W_GPI_the luminal part of the protein is attached to a GPI anchor via a phosphoethanolaminethe luminal part of the protein is attached to a GPI anchor via a phosphoethanolamine_GPIR_complex (YDR434W_GPIRI_sec_GPIR_complex)
   6-O-2-O-((2-aminoethyl)phosphoryl)-alpha-D-mannosyl-(1-2)-{alpha-D-mannosyl-2-O-((2-aminoethyl)phosphoryl)-(1-2)-alpha-D-mannosyl-(1-6)-2-O-((2-aminoethyl)phosphoryl)-alpha-D-mannosyl-(1-4)-alpha-D-glucosaminyl}-O-acyl-1-phosphatidyl-1D-myo-inositol + YDR434W → H2O + YDR434W_GPI_G1  (endoplasmic reticulum)

10657. YDR434W_GPI_removal of the unsaturated acyl chain at the sn-2 position of diacylglycerol to form lyso-GPI_Per1p (YDR434W_GPIRIII_sec_Per1p_complex)
   H2O + YDR434W_GPI_G2 → oleate + YDR434W_GPI_G3  (endoplasmic reticulum)

10658. YDR434W_GPI_C26 saturated acyl chain is transferred to the sn-2 position_Gup1p (YDR434W_GPIRIV_sec_Gup1p_complex)
   hexacosanoyl-CoA + YDR434W_GPI_G3 → H+ + CoA + YDR434W_GPI_G4  (endoplasmic reticulum)

10659. YDR434W_degradation_misfolding_c
   YDR434W_misfolding → YDR434W_subunit  (cytoplasm)

10660. r_YDR434W_subunit_degradation
   666 H2O + 666 ATP + YDR434W_subunit → 666 H+ + 666 phosphate + 34 L-glutamate + 11 L-methionine + 23 L-alanine + 24 L-glutamine + 666 ADP + 33 L-aspartate + 21 L-glycine + 10 L-arginine + 33 L-asparagine + 42 L-serine + 3 L-cysteine + 13 L-histidine + 32 L-isoleucine + 25 L-proline + 30 L-threonine + 9 L-tryptophan + 21 L-tyrosine + 63 L-leucine + 24 L-lysine + 25 L-phenylalanine + 38 L-valine  (cytoplasm)

10661. YDR434W GPI G6 M8 GLNG Golgi N linked glycosylation I sec Och1p complex (YDR434W_GLNG_Golgi_N_linked_glycosylation_I_sec_Och1p_complex)
   5 GDP-alpha-D-mannose + YDR434W_GPI_G6_M8 → 5 GDP + YDR434W_GPI_G6_M8_GNG_G1  (Golgi)

10662. YDR434W GPI G6 M8 GLNG Golgi N linked glycosylation II sec MPOLI complex (YDR434W_GLNG_Golgi_N_linked_glycosylation_II_sec_MPOLI_complex)
   45 GDP-alpha-D-mannose + YDR434W_GPI_G6_M8_GNG_G1 → 45 GDP + YDR434W_GPI_G6_M8_GNG_G2  (Golgi)

10663. YDR434W GPI G6 M8 GLNG Golgi N linked glycosylation III sec MPoLII complex (YDR434W_GLNG_Golgi_N_linked_glycosylation_III_sec_MPoLII_complex)
   150 GDP-alpha-D-mannose + YDR434W_GPI_G6_M8_GNG_G2 → 150 GDP + YDR434W_GPI_G6_M8_GNG_G3  (Golgi)

10664. YDR434W GPI G6 M8 GLNG Golgi N linked glycosylation II sec Mnn1p Mnn2p Mnn5p complex (YDR434W_GLNG_Golgi_N_linked_glycosylation_II_sec_Mnn1p_Mnn2p_Mnn5p_complex)
   5 GDP-alpha-D-mannose + YDR434W_GPI_G6_M8_GNG_G3 → 5 GDP + YDR434W_GPI_G6_M8_GNG_G4  (Golgi)

10665. YDR434W_GPI_G6_M8_GNG_G4 Mature (YDR434W_Mature)
   YDR434W_GPI_G6_M8_GNG_G4 → YDR434W_GPI_G6_M8_GNG_G4_mature  (Golgi)

10666. YDR472W ERAD misfold sec Kar2p complex (YDR472W_misfold_ERAD_sec_Kar2p_complex)
   7 H2O + 7 ATP + YDR472W → 7 H+ + 7 phosphate + 7 ADP + YDR472W_misf  (endoplasmic reticulum)

10667. YDR472W_ERAD2B
   YDR472W_misf → YDR472W_misf_G1  (endoplasmic reticulum)

10668. YDR472W_ER no real function3 (YDR472W_ERAD3B)
   YDR472W_misf_G1 → YDR472W_misf_G2  (endoplasmic reticulum)

10669. YDR472W_ER no real function4 (YDR472W_ERAD4B)
   YDR472W_misf_G2 → YDR472W_misf_G3  (endoplasmic reticulum)

10670. YDR472W_GPImisfoldII (YDR472W_ERAD5B)
   YDR472W_misf_G3 → YDR472W_misf_G4  (endoplasmic reticulum)

10671. YDR472W_Survaliancecplx formation of misfoled protein_Yos9p_Hrd3p_Hrd1p_Usa1p_Der1p (YDR472W_ERADL_sec_Cue1p_Ubc6p_Ubc7p_Yos9p_Hrd1p_Hrd3p_Der1p_Usa1p_complex)
   YDR472W_misf_G4 → YDR472W_misf_G5  (endoplasmic reticulum)

10672. YDR472W_cycle_accumulation
   YDR472W_misf → YDR472W_misf2  (endoplasmic reticulum)

10673. YDR472W cycle accumulation sec acc kar2p complex (YDR472W_cycle_accumulation_sec_acc_Kar2p_complex)
   70 H2O + 70 ATP + YDR472W_misf2 → 70 H+ + 70 phosphate + 70 ADP + YDR472W_misfolding_acc  (endoplasmic reticulum)

10674. YDR472W ERAD sec Dsk2p Rad23p Uba1p complex (YDR472W_ERAD7C_sec_Dsk2p_Rad23p_Uba1p_complex)
   YDR472W_misf_G6 → YDR472W_misfolding  (cytoplasm)

10675. YDR472W_degradation_misfolding_c
   YDR472W_misfolding → YDR472W_subunit  (cytoplasm)

10676. r_YDR472W_subunit_degradation
   367 H2O + 367 ATP + YDR472W_subunit → 367 H+ + 367 phosphate + 16 L-glutamate + 8 L-methionine + 17 L-alanine + 17 L-glutamine + 367 ADP + 12 L-aspartate + 17 L-glycine + 17 L-arginine + 13 L-asparagine + 37 L-serine + 4 L-cysteine + 6 L-histidine + 17 L-isoleucine + 11 L-proline + 16 L-threonine + L-tryptophan + 10 L-tyrosine + 27 L-leucine + 11 L-lysine + 17 L-phenylalanine + 10 L-valine  (cytoplasm)

10677. YDR472W_s_COPII_normal_ERGL1A_sec_Sec12p_Sar1p_Sec23p_Sec24p_Erv29p_Bet1p_Bos1p_complex Pre budding complex forming for soluble proteins (YDR472W_COPII_normal_ERGL1A_sec_Sec12p_Sar1p_Sec23p_Sec24p_Erv29p_Bet1p_Bos1p_complex)
   H2O + GTP + YDR472W → H+ + phosphate + GDP + YDR472W_COP_coated  (endoplasmic reticulum)

10678. YDR472W Mature (YDR472W_Mature)
   YDR472W → YDR472W_mature  (Golgi)

10679. YDR472W mature transportFromGolgiToOthercompartment (YDR472W_transportFromGolgiToOthercompartment)
   YDR472W_mature → YDR472W_folding  (Golgi)

10680. YEL002C_degradation_misfolding_c
   YEL002C_misfolding → YEL002C_subunit  (cytoplasm)

10681. r_YEL002C_subunit_degradation
   533 H2O + 533 ATP + YEL002C_subunit → 533 H+ + 533 phosphate + 30 L-glutamate + 2 L-methionine + 15 L-alanine + 14 L-glutamine + 533 ADP + 22 L-aspartate + 21 L-glycine + 16 L-arginine + 26 L-asparagine + 41 L-serine + 3 L-cysteine + 8 L-histidine + 25 L-isoleucine + 16 L-proline + 26 L-threonine + 8 L-tryptophan + 20 L-tyrosine + 36 L-leucine + 28 L-lysine + 24 L-phenylalanine + 30 L-valine  (cytoplasm)

10682. YEL002C M8 GLNG Golgi N linked glycosylation I sec Och1p complex (YEL002C_GLNG_Golgi_N_linked_glycosylation_I_sec_Och1p_complex)
   2 GDP-alpha-D-mannose + YEL002C_M8 → 2 GDP + YEL002C_M8_GNG_G1  (Golgi)

10683. YEL002C M8 GLNG Golgi N linked glycosylation II sec MPOLI complex (YEL002C_GLNG_Golgi_N_linked_glycosylation_II_sec_MPOLI_complex)
   18 GDP-alpha-D-mannose + YEL002C_M8_GNG_G1 → 18 GDP + YEL002C_M8_GNG_G2  (Golgi)

10684. YEL002C M8 GLNG Golgi N linked glycosylation III sec MPoLII complex (YEL002C_GLNG_Golgi_N_linked_glycosylation_III_sec_MPoLII_complex)
   60 GDP-alpha-D-mannose + YEL002C_M8_GNG_G2 → 60 GDP + YEL002C_M8_GNG_G3  (Golgi)

10685. YEL002C M8 GLNG Golgi N linked glycosylation II sec Mnn1p Mnn2p Mnn5p complex (YEL002C_GLNG_Golgi_N_linked_glycosylation_II_sec_Mnn1p_Mnn2p_Mnn5p_complex)
   2 GDP-alpha-D-mannose + YEL002C_M8_GNG_G3 → 2 GDP + YEL002C_M8_GNG_G4  (Golgi)

10686. YEL002C_M8_GNG_G4 Mature (YEL002C_Mature)
   YEL002C_M8_GNG_G4 → YEL002C_M8_GNG_G4_mature  (Golgi)

10687. YEL036C ERAD misfold sec Kar2p complex (YEL036C_misfold_ERAD_sec_Kar2p_complex)
   13 H2O + 13 ATP + YEL036C → 13 H+ + 13 phosphate + 13 ADP + YEL036C_misf  (endoplasmic reticulum)

10688. YEL036C_ERAD2B
   YEL036C_misf → YEL036C_misf_G1  (endoplasmic reticulum)

10689. YEL036C_ER no real function3 (YEL036C_ERAD3B)
   YEL036C_misf_G1 → YEL036C_misf_G2  (endoplasmic reticulum)

10690. YEL036C_ER no real function4 (YEL036C_ERAD4B)
   YEL036C_misf_G2 → YEL036C_misf_G3  (endoplasmic reticulum)

10691. YEL036C_GPImisfoldII (YEL036C_ERAD5B)
   YEL036C_misf_G3 → YEL036C_misf_G4  (endoplasmic reticulum)

10692. YEL036C sec Cue1p Ubc6p Ubc7p Hrd1p Hrd3p Der1p complex (YEL036C_ERADM_sec_Cue1p_Ubc6p_Ubc7p_Hrd1p_Hrd3p_Der1p_complex)
   YEL036C_misf_G4 → YEL036C_misf_G5  (endoplasmic reticulum)

10693. YEL036C_ERADM2_sec_Cue1p_Ubc6p_Ubc7p_Doa10p_complex
   YEL036C_misf_G4 → YEL036C_misf_G5  (endoplasmic reticulum)

10694. YEL036C_cycle_accumulation
   YEL036C_misf → YEL036C_misf2  (endoplasmic reticulum)

10695. YEL036C cycle accumulation sec acc kar2p complex (YEL036C_cycle_accumulation_sec_acc_Kar2p_complex)
   130 H2O + 130 ATP + YEL036C_misf2 → 130 H+ + 130 phosphate + 130 ADP + YEL036C_misfolding_acc  (endoplasmic reticulum)

10696. YEL036C ERAD sec Dsk2p Rad23p Uba1p complex (YEL036C_ERAD7C_sec_Dsk2p_Rad23p_Uba1p_complex)
   YEL036C_misf_G6 → YEL036C_misfolding  (cytoplasm)

10697. YEL036C_degradation_misfolding_c
   YEL036C_misfolding → YEL036C_subunit  (cytoplasm)

10698. r_YEL036C_subunit_degradation
   622 H2O + 622 ATP + YEL036C_subunit → 622 H+ + 622 phosphate + 33 L-glutamate + 13 L-methionine + 17 L-alanine + 38 L-glutamine + 622 ADP + 41 L-aspartate + 29 L-glycine + 24 L-arginine + 28 L-asparagine + 31 L-serine + L-cysteine + 14 L-histidine + 23 L-isoleucine + 26 L-proline + 15 L-threonine + 13 L-tryptophan + 15 L-tyrosine + 40 L-leucine + 26 L-lysine + 26 L-phenylalanine + 27 L-valine  (cytoplasm)

10699. YEL036C_COPII_TransM_ERGL1B_sec_Sec12p_Sar1p_Sec23p_Sec24p_Bet1p_Bos1p_complex Pre budding complex forming for soluble proteins (YEL036C_COPII_TransM_ERGL1B_sec_Sec12p_Sar1p_Sec23p_Sec24p_Bet1p_Bos1p_complex)
   H2O + GTP + YEL036C → H+ + phosphate + GDP + YEL036C_COP_coated  (endoplasmic reticulum)

10700. YEL036C Mature (YEL036C_Mature)
   YEL036C → YEL036C_mature  (Golgi)

10701. YER001W_degradation_misfolding_c
   YER001W_misfolding → YER001W_subunit  (cytoplasm)

10702. r_YER001W_subunit_degradation
   963 H2O + 963 ATP + YER001W_subunit → 963 H+ + 963 phosphate + 52 L-glutamate + 11 L-methionine + 42 L-alanine + 24 L-glutamine + 963 ADP + 52 L-aspartate + 34 L-glycine + 32 L-arginine + 45 L-asparagine + 44 L-serine + 9 L-cysteine + 24 L-histidine + 39 L-isoleucine + 29 L-proline + 46 L-threonine + 13 L-tryptophan + 34 L-tyrosine + 62 L-leucine + 65 L-lysine + 46 L-phenylalanine + 39 L-valine  (cytoplasm)

10703. YER001W M8 GLNG Golgi N linked glycosylation I sec Och1p complex (YER001W_GLNG_Golgi_N_linked_glycosylation_I_sec_Och1p_complex)
   4 GDP-alpha-D-mannose + YER001W_M8 → 4 GDP + YER001W_M8_GNG_G1  (Golgi)

10704. YER001W M8 GLNG Golgi N linked glycosylation II sec MPOLI complex (YER001W_GLNG_Golgi_N_linked_glycosylation_II_sec_MPOLI_complex)
   36 GDP-alpha-D-mannose + YER001W_M8_GNG_G1 → 36 GDP + YER001W_M8_GNG_G2  (Golgi)

10705. YER001W M8 GLNG Golgi N linked glycosylation III sec MPoLII complex (YER001W_GLNG_Golgi_N_linked_glycosylation_III_sec_MPoLII_complex)
   120 GDP-alpha-D-mannose + YER001W_M8_GNG_G2 → 120 GDP + YER001W_M8_GNG_G3  (Golgi)

10706. YER001W M8 GLNG Golgi N linked glycosylation II sec Mnn1p Mnn2p Mnn5p complex (YER001W_GLNG_Golgi_N_linked_glycosylation_II_sec_Mnn1p_Mnn2p_Mnn5p_complex)
   4 GDP-alpha-D-mannose + YER001W_M8_GNG_G3 → 4 GDP + YER001W_M8_GNG_G4  (Golgi)

10707. YER001W_M8_GNG_G4 Mature (YER001W_Mature)
   YER001W_M8_GNG_G4 → YER001W_M8_GNG_G4_mature  (Golgi)

10708. YER019C A ERAD misfold sec Kar2p complex (YER019C_A_misfold_ERAD_sec_Kar2p_complex)
   2 H2O + 2 ATP + YER019C_A → 2 H+ + 2 phosphate + 2 ADP + YER019C_A_misf  (endoplasmic reticulum)

10709. YER019C_A_ERAD2B
   YER019C_A_misf → YER019C_A_misf_G1  (endoplasmic reticulum)

10710. YER019C_A_ER no real function3 (YER019C_A_ERAD3B)
   YER019C_A_misf_G1 → YER019C_A_misf_G2  (endoplasmic reticulum)

10711. YER019C_A_ER no real function4 (YER019C_A_ERAD4B)
   YER019C_A_misf_G2 → YER019C_A_misf_G3  (endoplasmic reticulum)

10712. YER019C A GPImisfoldII (YER019C_A_ERAD5B)
   YER019C_A_misf_G3 → YER019C_A_misf_G4  (endoplasmic reticulum)

10713. YER019C A sec Cue1p Ubc6p Ubc7p Hrd1p Hrd3p Der1p complex (YER019C_A_ERADM_sec_Cue1p_Ubc6p_Ubc7p_Hrd1p_Hrd3p_Der1p_complex)
   YER019C_A_misf_G4 → YER019C_A_misf_G5  (endoplasmic reticulum)

10714. YER019C_A_ERADM2_sec_Cue1p_Ubc6p_Ubc7p_Doa10p_complex
   YER019C_A_misf_G4 → YER019C_A_misf_G5  (endoplasmic reticulum)

10715. YER019C_A_cycle_accumulation
   YER019C_A_misf → YER019C_A_misf2  (endoplasmic reticulum)

10716. YER019C A cycle accumulation sec acc kar2p complex (YER019C_A_cycle_accumulation_sec_acc_Kar2p_complex)
   20 H2O + 20 ATP + YER019C_A_misf2 → 20 H+ + 20 phosphate + 20 ADP + YER019C_A_misfolding_acc  (endoplasmic reticulum)

10717. YER019C A ERAD sec Dsk2p Rad23p Uba1p complex (YER019C_A_ERAD7C_sec_Dsk2p_Rad23p_Uba1p_complex)
   YER019C_A_misf_G6 → YER019C_A_misfolding  (cytoplasm)

10718. YER019C_A_degradation_misfolding_c
   YER019C_A_misfolding → YER019C_A_subunit  (cytoplasm)

10719. r_YER019C_A_subunit_degradation
   114 H2O + 114 ATP + YER019C_A_subunit → 114 H+ + 114 phosphate + 2 L-glutamate + 2 L-methionine + 7 L-alanine + 7 L-glutamine + 114 ADP + 2 L-aspartate + 7 L-glycine + 5 L-arginine + L-asparagine + 10 L-serine + 2 L-histidine + 7 L-isoleucine + 3 L-proline + 6 L-threonine + 2 L-tyrosine + 9 L-leucine + 6 L-lysine + 5 L-phenylalanine + 6 L-valine  (cytoplasm)

10720. YER019C_A_COPII_TransM_ERGL1B_sec_Sec12p_Sar1p_Sec23p_Sec24p_Bet1p_Bos1p_complex Pre budding complex forming for soluble proteins (YER019C_A_COPII_TransM_ERGL1B_sec_Sec12p_Sar1p_Sec23p_Sec24p_Bet1p_Bos1p_complex)
   H2O + GTP + YER019C_A → H+ + phosphate + GDP + YER019C_A_COP_coated  (endoplasmic reticulum)

10721. YER019C_A Mature (YER019C_A_Mature)
   YER019C_A → YER019C_A_mature  (Golgi)

10722. YER083C_degradation_misfolding_c
   YER083C_misfolding → YER083C_subunit  (cytoplasm)

10723. r_YER083C_subunit_degradation
   370 H2O + 370 ATP + YER083C_subunit → 370 H+ + 370 phosphate + 10 L-glutamate + 6 L-methionine + 26 L-alanine + 13 L-glutamine + 370 ADP + 11 L-aspartate + 12 L-glycine + 10 L-arginine + 14 L-asparagine + 29 L-serine + 4 L-histidine + 14 L-isoleucine + 19 L-proline + 19 L-threonine + 5 L-tryptophan + 9 L-tyrosine + 43 L-leucine + 18 L-lysine + 11 L-phenylalanine + 13 L-valine  (cytoplasm)

10724. YER083C M8 GLNG Golgi N linked glycosylation I sec Och1p complex (YER083C_GLNG_Golgi_N_linked_glycosylation_I_sec_Och1p_complex)
   2 GDP-alpha-D-mannose + YER083C_M8 → 2 GDP + YER083C_M8_GNG_G1  (Golgi)

10725. YER083C M8 GLNG Golgi N linked glycosylation II sec MPOLI complex (YER083C_GLNG_Golgi_N_linked_glycosylation_II_sec_MPOLI_complex)
   18 GDP-alpha-D-mannose + YER083C_M8_GNG_G1 → 18 GDP + YER083C_M8_GNG_G2  (Golgi)

10726. YER083C M8 GLNG Golgi N linked glycosylation III sec MPoLII complex (YER083C_GLNG_Golgi_N_linked_glycosylation_III_sec_MPoLII_complex)
   60 GDP-alpha-D-mannose + YER083C_M8_GNG_G2 → 60 GDP + YER083C_M8_GNG_G3  (Golgi)

10727. YER083C M8 GLNG Golgi N linked glycosylation II sec Mnn1p Mnn2p Mnn5p complex (YER083C_GLNG_Golgi_N_linked_glycosylation_II_sec_Mnn1p_Mnn2p_Mnn5p_complex)
   2 GDP-alpha-D-mannose + YER083C_M8_GNG_G3 → 2 GDP + YER083C_M8_GNG_G4  (Golgi)

10728. YER083C_M8_GNG_G4 Mature (YER083C_Mature)
   YER083C_M8_GNG_G4 → YER083C_M8_GNG_G4_mature  (Golgi)

10729. YER087C B ERAD misfold sec Kar2p complex (YER087C_B_misfold_ERAD_sec_Kar2p_complex)
   2 H2O + 2 ATP + YER087C_B → 2 H+ + 2 phosphate + 2 ADP + YER087C_B_misf  (endoplasmic reticulum)

10730. YER087C_B_ERAD2B
   YER087C_B_misf → YER087C_B_misf_G1  (endoplasmic reticulum)

10731. YER087C_B_ER no real function3 (YER087C_B_ERAD3B)
   YER087C_B_misf_G1 → YER087C_B_misf_G2  (endoplasmic reticulum)

10732. YER087C_B_ER no real function4 (YER087C_B_ERAD4B)
   YER087C_B_misf_G2 → YER087C_B_misf_G3  (endoplasmic reticulum)

10733. YER087C B GPImisfoldII (YER087C_B_ERAD5B)
   YER087C_B_misf_G3 → YER087C_B_misf_G4  (endoplasmic reticulum)

10734. YER087C B sec Cue1p Ubc6p Ubc7p Hrd1p Hrd3p Der1p complex (YER087C_B_ERADM_sec_Cue1p_Ubc6p_Ubc7p_Hrd1p_Hrd3p_Der1p_complex)
   YER087C_B_misf_G4 → YER087C_B_misf_G5  (endoplasmic reticulum)

10735. YER087C_B_ERADM2_sec_Cue1p_Ubc6p_Ubc7p_Doa10p_complex
   YER087C_B_misf_G4 → YER087C_B_misf_G5  (endoplasmic reticulum)

10736. YER087C_B_cycle_accumulation
   YER087C_B_misf → YER087C_B_misf2  (endoplasmic reticulum)

10737. YER087C B cycle accumulation sec acc kar2p complex (YER087C_B_cycle_accumulation_sec_acc_Kar2p_complex)
   20 H2O + 20 ATP + YER087C_B_misf2 → 20 H+ + 20 phosphate + 20 ADP + YER087C_B_misfolding_acc  (endoplasmic reticulum)

10738. YER087C B ERAD sec Dsk2p Rad23p Uba1p complex (YER087C_B_ERAD7C_sec_Dsk2p_Rad23p_Uba1p_complex)
   YER087C_B_misf_G6 → YER087C_B_misfolding  (cytoplasm)

10739. YER087C_B_degradation_misfolding_c
   YER087C_B_misfolding → YER087C_B_subunit  (cytoplasm)

10740. r_YER087C_B_subunit_degradation
   106 H2O + 106 ATP + YER087C_B_subunit → 106 H+ + 106 phosphate + L-glutamate + 2 L-methionine + 7 L-alanine + 4 L-glutamine + 106 ADP + 2 L-aspartate + 6 L-glycine + 3 L-arginine + 4 L-asparagine + 10 L-serine + L-histidine + 4 L-isoleucine + 5 L-proline + 4 L-threonine + L-tyrosine + 8 L-leucine + 8 L-lysine + 4 L-phenylalanine + 9 L-valine  (cytoplasm)

10741. YER087C_B_COPII_TransM_ERGL1B_sec_Sec12p_Sar1p_Sec23p_Sec24p_Bet1p_Bos1p_complex Pre budding complex forming for soluble proteins (YER087C_B_COPII_TransM_ERGL1B_sec_Sec12p_Sar1p_Sec23p_Sec24p_Bet1p_Bos1p_complex)
   H2O + GTP + YER087C_B → H+ + phosphate + GDP + YER087C_B_COP_coated  (endoplasmic reticulum)

10742. YER087C_B Mature (YER087C_B_Mature)
   YER087C_B → YER087C_B_mature  (Golgi)

10743. YER100W ERAD misfold sec Kar2p complex (YER100W_misfold_ERAD_sec_Kar2p_complex)
   6 H2O + 6 ATP + YER100W → 6 H+ + 6 phosphate + 6 ADP + YER100W_misf  (endoplasmic reticulum)

10744. YER100W_ERAD2B
   YER100W_misf → YER100W_misf_G1  (endoplasmic reticulum)

10745. YER100W_ER no real function3 (YER100W_ERAD3B)
   YER100W_misf_G1 → YER100W_misf_G2  (endoplasmic reticulum)

10746. YER100W_ER no real function4 (YER100W_ERAD4B)
   YER100W_misf_G2 → YER100W_misf_G3  (endoplasmic reticulum)

10747. YER100W_GPImisfoldII (YER100W_ERAD5B)
   YER100W_misf_G3 → YER100W_misf_G4  (endoplasmic reticulum)

10748. YER100W sec Cue1p Ubc6p Ubc7p Hrd1p Hrd3p Der1p complex (YER100W_ERADM_sec_Cue1p_Ubc6p_Ubc7p_Hrd1p_Hrd3p_Der1p_complex)
   YER100W_misf_G4 → YER100W_misf_G5  (endoplasmic reticulum)

10749. YER100W_ERADM2_sec_Cue1p_Ubc6p_Ubc7p_Doa10p_complex
   YER100W_misf_G4 → YER100W_misf_G5  (endoplasmic reticulum)

10750. YER100W_cycle_accumulation
   YER100W_misf → YER100W_misf2  (endoplasmic reticulum)

10751. YER100W cycle accumulation sec acc kar2p complex (YER100W_cycle_accumulation_sec_acc_Kar2p_complex)
   60 H2O + 60 ATP + YER100W_misf2 → 60 H+ + 60 phosphate + 60 ADP + YER100W_misfolding_acc  (endoplasmic reticulum)

10752. YER100W ERAD sec Dsk2p Rad23p Uba1p complex (YER100W_ERAD7C_sec_Dsk2p_Rad23p_Uba1p_complex)
   YER100W_misf_G6 → YER100W_misfolding  (cytoplasm)

10753. YER100W_degradation_misfolding_c
   YER100W_misfolding → YER100W_subunit  (cytoplasm)

10754. r_YER100W_subunit_degradation
   325 H2O + 325 ATP + YER100W_subunit → 325 H+ + 325 phosphate + 19 L-glutamate + 8 L-methionine + 14 L-alanine + 7 L-glutamine + 325 ADP + 15 L-aspartate + 13 L-glycine + 11 L-arginine + 15 L-asparagine + 17 L-serine + L-cysteine + 5 L-histidine + 16 L-isoleucine + 18 L-proline + 21 L-threonine + 3 L-tryptophan + 10 L-tyrosine + 20 L-leucine + 19 L-lysine + 10 L-phenylalanine + 9 L-valine  (cytoplasm)

10755. YER100W_COPII_TransM_ERGL1B_sec_Sec12p_Sar1p_Sec23p_Sec24p_Bet1p_Bos1p_complex Pre budding complex forming for soluble proteins (YER100W_COPII_TransM_ERGL1B_sec_Sec12p_Sar1p_Sec23p_Sec24p_Bet1p_Bos1p_complex)
   H2O + GTP + YER100W → H+ + phosphate + GDP + YER100W_COP_coated  (endoplasmic reticulum)

10756. YER100W Mature (YER100W_Mature)
   YER100W → YER100W_mature  (Golgi)

10757. YFL025C_GPI_the luminal part of the protein is attached to a GPI anchor via a phosphoethanolaminethe luminal part of the protein is attached to a GPI anchor via a phosphoethanolamine_GPIR_complex (YFL025C_GPIRI_sec_GPIR_complex)
   6-O-2-O-((2-aminoethyl)phosphoryl)-alpha-D-mannosyl-(1-2)-{alpha-D-mannosyl-2-O-((2-aminoethyl)phosphoryl)-(1-2)-alpha-D-mannosyl-(1-6)-2-O-((2-aminoethyl)phosphoryl)-alpha-D-mannosyl-(1-4)-alpha-D-glucosaminyl}-O-acyl-1-phosphatidyl-1D-myo-inositol + YFL025C → H2O + YFL025C_GPI_G1  (endoplasmic reticulum)

10758. YFL025C_GPI_removal of the unsaturated acyl chain at the sn-2 position of diacylglycerol to form lyso-GPI_Per1p (YFL025C_GPIRIII_sec_Per1p_complex)
   H2O + YFL025C_GPI_G2 → oleate + YFL025C_GPI_G3  (endoplasmic reticulum)

10759. YFL025C_GPI_C26 saturated acyl chain is transferred to the sn-2 position_Gup1p (YFL025C_GPIRIV_sec_Gup1p_complex)
   hexacosanoyl-CoA + YFL025C_GPI_G3 → H+ + CoA + YFL025C_GPI_G4  (endoplasmic reticulum)

10760. YFL025C_degradation_misfolding_c
   YFL025C_misfolding → YFL025C_subunit  (cytoplasm)

10761. r_YFL025C_subunit_degradation
   1337 H2O + 1337 ATP + YFL025C_subunit → 1337 H+ + 1337 phosphate + 51 L-glutamate + 26 L-methionine + 52 L-alanine + 32 L-glutamine + 1337 ADP + 47 L-aspartate + 41 L-glycine + 38 L-arginine + 66 L-asparagine + 90 L-serine + 9 L-cysteine + 24 L-histidine + 87 L-isoleucine + 46 L-proline + 53 L-threonine + 15 L-tryptophan + 43 L-tyrosine + 135 L-leucine + 51 L-lysine + 67 L-phenylalanine + 57 L-valine  (cytoplasm)

10762. YFL025C GPI G6 M8 GLNG Golgi N linked glycosylation I sec Och1p complex (YFL025C_GLNG_Golgi_N_linked_glycosylation_I_sec_Och1p_complex)
   11 GDP-alpha-D-mannose + YFL025C_GPI_G6_M8 → 11 GDP + YFL025C_GPI_G6_M8_GNG_G1  (Golgi)

10763. YFL025C GPI G6 M8 GLNG Golgi N linked glycosylation II sec MPOLI complex (YFL025C_GLNG_Golgi_N_linked_glycosylation_II_sec_MPOLI_complex)
   99 GDP-alpha-D-mannose + YFL025C_GPI_G6_M8_GNG_G1 → 99 GDP + YFL025C_GPI_G6_M8_GNG_G2  (Golgi)

10764. YFL025C GPI G6 M8 GLNG Golgi N linked glycosylation III sec MPoLII complex (YFL025C_GLNG_Golgi_N_linked_glycosylation_III_sec_MPoLII_complex)
   330 GDP-alpha-D-mannose + YFL025C_GPI_G6_M8_GNG_G2 → 330 GDP + YFL025C_GPI_G6_M8_GNG_G3  (Golgi)

10765. YFL025C GPI G6 M8 GLNG Golgi N linked glycosylation II sec Mnn1p Mnn2p Mnn5p complex (YFL025C_GLNG_Golgi_N_linked_glycosylation_II_sec_Mnn1p_Mnn2p_Mnn5p_complex)
   11 GDP-alpha-D-mannose + YFL025C_GPI_G6_M8_GNG_G3 → 11 GDP + YFL025C_GPI_G6_M8_GNG_G4  (Golgi)

10766. YFL025C_GPI_G6_M8_GNG_G4 Mature (YFL025C_Mature)
   YFL025C_GPI_G6_M8_GNG_G4 → YFL025C_GPI_G6_M8_GNG_G4_mature  (Golgi)

10767. YFL038C ERAD misfold sec Kar2p complex (YFL038C_misfold_ERAD_sec_Kar2p_complex)
   5 H2O + 5 ATP + YFL038C → 5 H+ + 5 phosphate + 5 ADP + YFL038C_misf  (endoplasmic reticulum)

10768. YFL038C_ERAD2B
   YFL038C_misf → YFL038C_misf_G1  (endoplasmic reticulum)

10769. YFL038C_ER no real function3 (YFL038C_ERAD3B)
   YFL038C_misf_G1 → YFL038C_misf_G2  (endoplasmic reticulum)

10770. YFL038C_ER no real function4 (YFL038C_ERAD4B)
   YFL038C_misf_G2 → YFL038C_misf_G3  (endoplasmic reticulum)

10771. YFL038C_GPImisfoldII (YFL038C_ERAD5B)
   YFL038C_misf_G3 → YFL038C_misf_G4  (endoplasmic reticulum)

10772. YFL038C_Survaliancecplx formation of misfoled protein_Yos9p_Hrd3p_Hrd1p_Usa1p_Der1p (YFL038C_ERADL_sec_Cue1p_Ubc6p_Ubc7p_Yos9p_Hrd1p_Hrd3p_Der1p_Usa1p_complex)
   YFL038C_misf_G4 → YFL038C_misf_G5  (endoplasmic reticulum)

10773. YFL038C_cycle_accumulation
   YFL038C_misf → YFL038C_misf2  (endoplasmic reticulum)

10774. YFL038C cycle accumulation sec acc kar2p complex (YFL038C_cycle_accumulation_sec_acc_Kar2p_complex)
   50 H2O + 50 ATP + YFL038C_misf2 → 50 H+ + 50 phosphate + 50 ADP + YFL038C_misfolding_acc  (endoplasmic reticulum)

10775. YFL038C ERAD sec Dsk2p Rad23p Uba1p complex (YFL038C_ERAD7C_sec_Dsk2p_Rad23p_Uba1p_complex)
   YFL038C_misf_G6 → YFL038C_misfolding  (cytoplasm)

10776. YFL038C_degradation_misfolding_c
   YFL038C_misfolding → YFL038C_subunit  (cytoplasm)

10777. r_YFL038C_subunit_degradation
   267 H2O + 267 ATP + YFL038C_subunit → 267 H+ + 267 phosphate + 12 L-glutamate + 6 L-methionine + 8 L-alanine + 9 L-glutamine + 267 ADP + 17 L-aspartate + 15 L-glycine + 7 L-arginine + 12 L-asparagine + 15 L-serine + 4 L-cysteine + L-histidine + 11 L-isoleucine + L-proline + 18 L-threonine + 2 L-tryptophan + 9 L-tyrosine + 20 L-leucine + 18 L-lysine + 8 L-phenylalanine + 14 L-valine  (cytoplasm)

10778. YFL038C_s_COPII_normal_ERGL1A_sec_Sec12p_Sar1p_Sec23p_Sec24p_Erv29p_Bet1p_Bos1p_complex Pre budding complex forming for soluble proteins (YFL038C_COPII_normal_ERGL1A_sec_Sec12p_Sar1p_Sec23p_Sec24p_Erv29p_Bet1p_Bos1p_complex)
   H2O + GTP + YFL038C → H+ + phosphate + GDP + YFL038C_COP_coated  (endoplasmic reticulum)

10779. YFL038C Mature (YFL038C_Mature)
   YFL038C → YFL038C_mature  (Golgi)

10780. YFR051C ERAD misfold sec Kar2p complex (YFR051C_misfold_ERAD_sec_Kar2p_complex)
   14 H2O + 14 ATP + YFR051C → 14 H+ + 14 phosphate + 14 ADP + YFR051C_misf  (endoplasmic reticulum)

10781. YFR051C_ERAD2B
   YFR051C_misf → YFR051C_misf_G1  (endoplasmic reticulum)

10782. YFR051C_ER no real function3 (YFR051C_ERAD3B)
   YFR051C_misf_G1 → YFR051C_misf_G2  (endoplasmic reticulum)

10783. YFR051C_ER no real function4 (YFR051C_ERAD4B)
   YFR051C_misf_G2 → YFR051C_misf_G3  (endoplasmic reticulum)

10784. YFR051C_GPImisfoldII (YFR051C_ERAD5B)
   YFR051C_misf_G3 → YFR051C_misf_G4  (endoplasmic reticulum)

10785. YFR051C_Survaliancecplx formation of misfoled protein_Yos9p_Hrd3p_Hrd1p_Usa1p_Der1p (YFR051C_ERADL_sec_Cue1p_Ubc6p_Ubc7p_Yos9p_Hrd1p_Hrd3p_Der1p_Usa1p_complex)
   YFR051C_misf_G4 → YFR051C_misf_G5  (endoplasmic reticulum)

10786. YFR051C_cycle_accumulation
   YFR051C_misf → YFR051C_misf2  (endoplasmic reticulum)

10787. YFR051C cycle accumulation sec acc kar2p complex (YFR051C_cycle_accumulation_sec_acc_Kar2p_complex)
   140 H2O + 140 ATP + YFR051C_misf2 → 140 H+ + 140 phosphate + 140 ADP + YFR051C_misfolding_acc  (endoplasmic reticulum)

10788. YFR051C ERAD sec Dsk2p Rad23p Uba1p complex (YFR051C_ERAD7C_sec_Dsk2p_Rad23p_Uba1p_complex)
   YFR051C_misf_G6 → YFR051C_misfolding  (cytoplasm)

10789. YFR051C_degradation_misfolding_c
   YFR051C_misfolding → YFR051C_subunit  (cytoplasm)

10790. r_YFR051C_subunit_degradation
   709 H2O + 709 ATP + YFR051C_subunit → 709 H+ + 709 phosphate + 42 L-glutamate + 13 L-methionine + 45 L-alanine + 25 L-glutamine + 709 ADP + 35 L-aspartate + 24 L-glycine + 25 L-arginine + 26 L-asparagine + 64 L-serine + L-cysteine + 14 L-histidine + 39 L-isoleucine + 24 L-proline + 29 L-threonine + 2 L-tryptophan + 16 L-tyrosine + 41 L-leucine + 28 L-lysine + 23 L-phenylalanine + 31 L-valine  (cytoplasm)

10791. YFR051C_s_COPII_normal_ERGL1A_sec_Sec12p_Sar1p_Sec23p_Sec24p_Erv29p_Bet1p_Bos1p_complex Pre budding complex forming for soluble proteins (YFR051C_COPII_normal_ERGL1A_sec_Sec12p_Sar1p_Sec23p_Sec24p_Erv29p_Bet1p_Bos1p_complex)
   H2O + GTP + YFR051C → H+ + phosphate + GDP + YFR051C_COP_coated  (endoplasmic reticulum)

10792. YFR051C Mature (YFR051C_Mature)
   YFR051C → YFR051C_mature  (Golgi)

10793. YFR051C mature transportFromGolgiToOthercompartment (YFR051C_transportFromGolgiToOthercompartment)
   YFR051C_mature → YFR051C_folding  (Golgi)

10794. YGL020C ERAD misfold sec Kar2p complex (YGL020C_misfold_ERAD_sec_Kar2p_complex)
   6 H2O + 6 ATP + YGL020C → 6 H+ + 6 phosphate + 6 ADP + YGL020C_misf  (endoplasmic reticulum)

10795. YGL020C_ERAD2B
   YGL020C_misf → YGL020C_misf_G1  (endoplasmic reticulum)

10796. YGL020C_ER no real function3 (YGL020C_ERAD3B)
   YGL020C_misf_G1 → YGL020C_misf_G2  (endoplasmic reticulum)

10797. YGL020C_ER no real function4 (YGL020C_ERAD4B)
   YGL020C_misf_G2 → YGL020C_misf_G3  (endoplasmic reticulum)

10798. YGL020C_GPImisfoldII (YGL020C_ERAD5B)
   YGL020C_misf_G3 → YGL020C_misf_G4  (endoplasmic reticulum)

10799. YGL020C sec Cue1p Ubc6p Ubc7p Hrd1p Hrd3p Der1p complex (YGL020C_ERADM_sec_Cue1p_Ubc6p_Ubc7p_Hrd1p_Hrd3p_Der1p_complex)
   YGL020C_misf_G4 → YGL020C_misf_G5  (endoplasmic reticulum)

10800. YGL020C_ERADM2_sec_Cue1p_Ubc6p_Ubc7p_Doa10p_complex
   YGL020C_misf_G4 → YGL020C_misf_G5  (endoplasmic reticulum)

10801. YGL020C_cycle_accumulation
   YGL020C_misf → YGL020C_misf2  (endoplasmic reticulum)

10802. YGL020C cycle accumulation sec acc kar2p complex (YGL020C_cycle_accumulation_sec_acc_Kar2p_complex)
   60 H2O + 60 ATP + YGL020C_misf2 → 60 H+ + 60 phosphate + 60 ADP + YGL020C_misfolding_acc  (endoplasmic reticulum)

10803. YGL020C ERAD sec Dsk2p Rad23p Uba1p complex (YGL020C_ERAD7C_sec_Dsk2p_Rad23p_Uba1p_complex)
   YGL020C_misf_G6 → YGL020C_misfolding  (cytoplasm)

10804. YGL020C_degradation_misfolding_c
   YGL020C_misfolding → YGL020C_subunit  (cytoplasm)

10805. r_YGL020C_subunit_degradation
   278 H2O + 278 ATP + YGL020C_subunit → 278 H+ + 278 phosphate + 14 L-glutamate + 6 L-methionine + 15 L-alanine + 8 L-glutamine + 278 ADP + 10 L-aspartate + 8 L-glycine + 4 L-arginine + 12 L-asparagine + 17 L-serine + 6 L-histidine + 12 L-isoleucine + 7 L-proline + 9 L-threonine + 7 L-tryptophan + 6 L-tyrosine + 24 L-leucine + 24 L-lysine + 12 L-phenylalanine + 14 L-valine  (cytoplasm)

10806. YGL020C_COPII_TransM_ERGL1B_sec_Sec12p_Sar1p_Sec23p_Sec24p_Bet1p_Bos1p_complex Pre budding complex forming for soluble proteins (YGL020C_COPII_TransM_ERGL1B_sec_Sec12p_Sar1p_Sec23p_Sec24p_Bet1p_Bos1p_complex)
   H2O + GTP + YGL020C → H+ + phosphate + GDP + YGL020C_COP_coated  (endoplasmic reticulum)

10807. YGL020C Mature (YGL020C_Mature)
   YGL020C → YGL020C_mature  (Golgi)

10808. YGL137W ERAD misfold sec Kar2p complex (YGL137W_misfold_ERAD_sec_Kar2p_complex)
   22 H2O + 22 ATP + YGL137W → 22 H+ + 22 phosphate + 22 ADP + YGL137W_misf  (endoplasmic reticulum)

10809. YGL137W_ERAD2B
   YGL137W_misf → YGL137W_misf_G1  (endoplasmic reticulum)

10810. YGL137W_ER no real function3 (YGL137W_ERAD3B)
   YGL137W_misf_G1 → YGL137W_misf_G2  (endoplasmic reticulum)

10811. YGL137W_ER no real function4 (YGL137W_ERAD4B)
   YGL137W_misf_G2 → YGL137W_misf_G3  (endoplasmic reticulum)

10812. YGL137W_GPImisfoldII (YGL137W_ERAD5B)
   YGL137W_misf_G3 → YGL137W_misf_G4  (endoplasmic reticulum)

10813. YGL137W_Survaliancecplx formation of misfoled protein_Yos9p_Hrd3p_Hrd1p_Usa1p_Der1p (YGL137W_ERADL_sec_Cue1p_Ubc6p_Ubc7p_Yos9p_Hrd1p_Hrd3p_Der1p_Usa1p_complex)
   YGL137W_misf_G4 → YGL137W_misf_G5  (endoplasmic reticulum)